Fatty acid biosynthesis in Secundilactobacillus paracollinoides
Subsystem of Lactobacillus paracollinoides strain TMW 1.1994 (Tjmoutinho/Lactobacillus), a genome-scale metabolic model of Secundilactobacillus paracollinoides. It holds 26 reactions and 7 genes.
The model file names no subsystems; reactions are grouped by the subsystem or pathway that their identifiers have in BiGG, VMH, KEGG or MetaCyc, so a group may be only a fragment of its pathway.

- NADH + 2 H+ + (2E)-Dodecenoyl-[acp] => NAD + Dodecanoyl-ACP in the cytosol. Dodecanoyl-[acyl-carrier protein]:malonyl-CoA C-acyltransferase(decarboxylating, oxoacyl- and enoyl-reducing) (EC 1.3.1.9, 2.3.1.86), encoded by 240427_._20_._peg_._447.
- Dodecanoyl-ACP + Malonyl-acyl-carrierprotein- => CO2 + 3-oxotetradecanoyl-acp + ACP in the cytosol. dodecanoyl-[acyl-carrier-protein]:malonyl-[acyl-carrier-protein] C-acyltransferase (decarboxylating) (EC 2.3.1.179, 2.3.1.180, 2.3.1.41), encoded by 240427_._20_._peg_._1449 and 240427_._20_._peg_._1454.
- NADP + HMA <=> NADPH + 3-oxotetradecanoyl-acp in the cytosol. (3R)-3-Hydroxytetradecanoyl-[acyl-carrier-protein]:NADP+ oxidoreductase (EC 1.1.1.100, 2.3.1.85, 2.3.1.86), encoded by 240427_._20_._peg_._1155 or 240427_._20_._peg_._232.
- CoA + H+ + hexadecanoyl-acp <=> Palmitoyl-CoA + ACP in the cytosol. [Acyl-carrier-protein] acetyltransferase, encoded by 240427_._20_._peg_._1451.
- H+ + Malonyl-CoA + ACP <=> CoA + Malonyl-acyl-carrierprotein- in the cytosol. Malonyl-CoA:[acyl-carrier-protein] S-malonyltransferase (EC 2.3.1.39, 2.3.1.85, 2.3.1.86), encoded by 240427_._20_._peg_._1451.
- Butyryl-ACP + Malonyl-acyl-carrierprotein- => CO2 + 3-Oxohexanoyl-[acp] + ACP in the cytosol. butyryl-[acyl-carrier protein]:malonyl-[acyl-carrier-protein] C-acyltransferase (decarboxylating) (EC 2.3.1.179, 2.3.1.180, 2.3.1.41), encoded by 240427_._20_._peg_._1449 and 240427_._20_._peg_._1454.
- NADP + D-3-Hydroxyhexanoyl-[acp] <=> NADPH + 3-Oxohexanoyl-[acp] in the cytosol. (3R)-3-Hydroxyhexanoyl-[acyl-carrier-protein]:NADP+ oxidoreductase (EC 1.1.1.100, 2.3.1.85, 2.3.1.86), encoded by 240427_._20_._peg_._1155 or 240427_._20_._peg_._232.
- Acetyl-CoA + ACP <=> CoA + Acetyl-ACP in the cytosol. acetyl-CoA:[acyl-carrier-protein] S-acetyltransferase (EC 2.3.1.179, 2.3.1.180, 2.3.1.38), encoded by 240427_._20_._peg_._1449 and 240427_._20_._peg_._1454.
- Malonyl-acyl-carrierprotein- + Acetyl-ACP => CO2 + Acetoacetyl-ACP + ACP in the cytosol. Acyl-[acyl-carrier-protein]:malonyl-[acyl-carrier-protein] C-acyltransferase (decarboxylating) (EC 2.3.1.179, 2.3.1.180, 2.3.1.41), encoded by 240427_._20_._peg_._1449 and 240427_._20_._peg_._1454.
- NADP + (R)-3-Hydroxybutanoyl-[acyl-carrier protein] <=> NADPH + Acetoacetyl-ACP in the cytosol. (3R)-3-Hydroxybutanoyl-[acyl-carrier protein]:NADP+ oxidoreductase (EC 1.1.1.100, 2.3.1.85, 2.3.1.86), encoded by 240427_._20_._peg_._1155 or 240427_._20_._peg_._232.
- H+ + Hexanoyl-ACP + Malonyl-acyl-carrierprotein- => CO2 + 3-oxooctanoyl-acp + ACP in the cytosol. hexanoyl-[acyl-carrier protein]:malonyl-[acyl-carrier-protein] C-acyltransferase (decarboxylating) (EC 2.3.1.179, 2.3.1.180, 2.3.1.41), encoded by 240427_._20_._peg_._1449 and 240427_._20_._peg_._1454.
- NADP + (R)-3-Hydroxyoctanoyl-[acyl-carrier protein] <=> NADPH + H+ + 3-oxooctanoyl-acp in the cytosol. (3R)-3-Hydroxyoctanoyl-[acyl-carrier-protein]:NADP+ oxidoreductase (EC 1.1.1.100, 2.3.1.85, 2.3.1.86), encoded by 240427_._20_._peg_._1155 or 240427_._20_._peg_._232.
- Decanoyl-ACP + Malonyl-acyl-carrierprotein- => CO2 + 3-oxododecanoyl-acp + ACP in the cytosol. Decanoyl-[acyl-carrier protein]:malonyl-[acyl-carrier-protein] C-acyltransferase (decarboxylating) (EC 2.3.1.179, 2.3.1.180, 2.3.1.41), encoded by 240427_._20_._peg_._1449 and 240427_._20_._peg_._1454.
- NADP + D-3-Hydroxydodecanoyl-[acp] <=> NADPH + 3-oxododecanoyl-acp in the cytosol. (3R)-3-Hydroxydodecanoyl-[acyl-carrier-protein]:NADP+ oxidoreductase (EC 1.1.1.100, 2.3.1.85, 2.3.1.86), encoded by 240427_._20_._peg_._1155 or 240427_._20_._peg_._232.
- Myristoyl-ACP + Malonyl-acyl-carrierprotein- => CO2 + 3-oxohexadecanoyl-acp + ACP in the cytosol. Tetradecanoyl-[acyl-carrier protein]:malonyl-[acyl-carrier-protein] C-acyltransferase (decarboxylating) (EC 2.3.1.179, 2.3.1.180, 2.3.1.41), encoded by 240427_._20_._peg_._1449 and 240427_._20_._peg_._1454.
- NADP + R-3-hydroxypalmitoyl-acyl-carrierprotein- <=> NADPH + 3-oxohexadecanoyl-acp in the cytosol. (3R)-3-Hydroxypalmitoyl-[acyl-carrier-protein]:NADP+ oxidoreductase (EC 1.1.1.100, 2.3.1.85, 2.3.1.86), encoded by 240427_._20_._peg_._1155 or 240427_._20_._peg_._232.
- Octanoyl-ACP + Malonyl-acyl-carrierprotein- => CO2 + 3-oxodecanoyl-acp + ACP in the cytosol. Octanoyl-[acyl-carrier protein]:malonyl-[acyl-carrier-protein] C-acyltransferase (decarboxylating) (EC 2.3.1.179, 2.3.1.180, 2.3.1.41), encoded by 240427_._20_._peg_._1449 and 240427_._20_._peg_._1454.
- NADP + (R)-3-Hydroxydecanoyl-[acyl-carrier protein] <=> NADPH + H+ + 3-oxodecanoyl-acp in the cytosol. (3R)-3-Hydroxydecanoyl-[acyl-carrier-protein]:NADP+ oxidoreductase (EC 1.1.1.100, 2.3.1.85, 2.3.1.86), encoded by 240427_._20_._peg_._1155 or 240427_._20_._peg_._232.
- NADH + 2 H+ + (2E)-Decenoyl-[acp] => NAD + Decanoyl-ACP in the cytosol. Decanoyl-[acyl-carrier protein]:malonyl-CoA C-acyltransferase(decarboxylating, oxoacyl- and enoyl-reducing) (EC 1.3.1.9, 2.3.1.86), encoded by 240427_._20_._peg_._447.
- NADH + 2 H+ + But-2-enoyl-[acyl-carrier protein] => NAD + Butyryl-ACP in the cytosol. Butyryl-[acyl-carrier protein]:malonyl-CoA C-acyltransferase(decarboxylating, oxoacyl- and enoyl-reducing) (EC 1.3.1.9, 2.3.1.86), encoded by 240427_._20_._peg_._447.
- NADH + H+ + (2E)-Octadecenoyl-[acp] <=> NAD + Stearoyl-[acyl-carrier protein] in the cytosol. rxn07579 (EC 1.3.1.-, 1.3.1.9), encoded by 240427_._20_._peg_._447.
- NADH + H+ + (2E)-Octenoyl-[acp] => NAD + Octanoyl-ACP in the cytosol. Octanoyl-[acyl-carrier protein]:malonyl-CoA C-acyltransferase(decarboxylating, oxoacyl- and enoyl-reducing) (EC 1.3.1.9, 2.3.1.86), encoded by 240427_._20_._peg_._447.
- ATP + CoA + Palmitate => PPi + AMP + H+ + Palmitoyl-CoA in the cytosol. Palmitate:CoA ligase (AMP-forming) (EC 6.2.1.3), encoded by 240427_._20_._peg_._1770.
- NADH + H+ + (2E)-Hexadecenoyl-[acp] => NAD + hexadecanoyl-acp in the cytosol. Hexadecanoyl-[acyl-carrier protein]:malonyl-CoA C-acyltransferase(decarboxylating, oxoacyl- and enoyl-reducing) (EC 1.3.1.9, 2.3.1.86), encoded by 240427_._20_._peg_._447.
- NADH + 2 H+ + (2E)-Tetradecenoyl-[acp] => NAD + Myristoyl-ACP in the cytosol. Tetradecanoyl-[acyl-carrier protein]:malonyl-CoA C-acyltransferase(decarboxylating, oxoacyl- and enoyl-reducing) (EC 1.3.1.9, 2.3.1.86), encoded by 240427_._20_._peg_._447.
- NADH + H+ + (2E)-Hexenoyl-[acp] => NAD + Hexanoyl-ACP in the cytosol. Hexanoyl-[acyl-carrier protein]:malonyl-CoA C-acyltransferase(decarboxylating, oxoacyl- and enoyl-reducing) (EC 1.3.1.9, 2.3.1.86), encoded by 240427_._20_._peg_._447.

Genes: 240427_._20_._peg_._1449, 240427_._20_._peg_._1454, 240427_._20_._peg_._447, 240427_._20_._peg_._1451, 240427_._20_._peg_._1155, 240427_._20_._peg_._232, 240427_._20_._peg_._1770